AGORA2 Escherichia coli KTE55: Transport, periplasmatic (part 3 of 5)
Organism: Escherichia coli KTE55
1134 reactions.

445. Dextrorphan O-Glucuronide diffusion extracellular to periplasm
   Dextrorphan O-Glucuronide [extracellular space] <=> Dextrorphan O-Glucuronide [periplasm]

446. Glucuronate transport in via proton symport Dextrorphan O-Glucuronide, periplasmatic
   Dextrorphan O-Glucuronide [periplasm] + H+ [periplasm] => Dextrorphan O-Glucuronide [cytosol] + H+ [cytosol]

447. beta-glucuronidase reaction product export Dextrorphan, periplasmatic
   Dextrorphan [cytosol] => Dextrorphan [periplasm]

448. Dextrorphan diffusion extracellular to periplasm
   Dextrorphan [extracellular space] <=> Dextrorphan [periplasm]

449. Efavirenz Glucuronide diffusion extracellular to periplasm
   Efavirenz Glucuronide [extracellular space] <=> Efavirenz Glucuronide [periplasm]

450. Glucuronate transport in via proton symport Efavirenz Glucuronide, periplasmatic
   Efavirenz Glucuronide [periplasm] + H+ [periplasm] => Efavirenz Glucuronide [cytosol] + H+ [cytosol]

451. beta-glucuronidase reaction product export Efavirenz, periplasmatic
   Efavirenz [cytosol] => Efavirenz [periplasm]

452. Efavirenz diffusion extracellular to periplasm
   Efavirenz [extracellular space] <=> Efavirenz [periplasm]

453. Eltrombopag Glucuronide (M2) diffusion extracellular to periplasm
   Eltrombopag Glucuronide (M2) [extracellular space] <=> Eltrombopag Glucuronide (M2) [periplasm]

454. Glucuronate transport in via proton symport Eltrombopag Glucuronide (M2), periplasmatic
   Eltrombopag Glucuronide (M2) [periplasm] + H+ [periplasm] => Eltrombopag Glucuronide (M2) [cytosol] + H+ [cytosol]

455. Eltrombopag M3 (Glucuronide Conjugate) diffusion extracellular to periplasm
   Eltrombopag M3 (Glucuronide Conjugate) [extracellular space] <=> Eltrombopag M3 (Glucuronide Conjugate) [periplasm]

456. Glucuronate transport in via proton symport Eltrombopag M3 (Glucuronide Conjugate), periplasmatic
   Eltrombopag M3 (Glucuronide Conjugate) [periplasm] + H+ [periplasm] => Eltrombopag M3 (Glucuronide Conjugate) [cytosol] + H+ [cytosol]

457. Eltrombopag M4 (Glucuronide Conjugate) diffusion extracellular to periplasm
   Eltrombopag M4 (Glucuronide Conjugate) [extracellular space] <=> Eltrombopag M4 (Glucuronide Conjugate) [periplasm]

458. Glucuronate transport in via proton symport Eltrombopag M4 (Glucuronide Conjugate), periplasmatic
   Eltrombopag M4 (Glucuronide Conjugate) [periplasm] + H+ [periplasm] => Eltrombopag M4 (Glucuronide Conjugate) [cytosol] + H+ [cytosol]

459. beta-glucuronidase reaction product export Eltrombopag, periplasmatic
   Eltrombopag [cytosol] => Eltrombopag [periplasm]

460. Eltrombopag diffusion extracellular to periplasm
   Eltrombopag [extracellular space] <=> Eltrombopag [periplasm]

461. 17beta-estradiol 3-glucosiduronic acid diffusion extracellular to periplasm
   17beta-estradiol 3-glucosiduronic acid [extracellular space] <=> 17beta-estradiol 3-glucosiduronic acid [periplasm]

462. Glucuronate transport in via proton symport estradiol-17-glucuronide, periplasmatic
   17beta-estradiol 3-glucosiduronic acid [periplasm] + H+ [periplasm] => 17beta-estradiol 3-glucosiduronic acid [cytosol] + H+ [cytosol]

463. beta-glucuronidase reaction product export estradiol, periplasmatic
   Estradiol c [cytosol] => Estradiol c [periplasm]

464. estradiol diffusion extracellular to periplasm
   Estradiol c [extracellular space] <=> Estradiol c [periplasm]

465. 16-Glucuronide-estriol diffusion extracellular to periplasm
   16-Glucuronide-estriol [extracellular space] <=> 16-Glucuronide-estriol [periplasm]

466. Glucuronate transport in via proton symport estriol-16-glucuronide, periplasmatic
   16-Glucuronide-estriol [periplasm] + H+ [periplasm] => 16-Glucuronide-estriol [cytosol] + H+ [cytosol]

467. beta-glucuronidase reaction product export estriol, periplasmatic
   Estriol c [cytosol] => Estriol c [periplasm]

468. estriol diffusion extracellular to periplasm
   Estriol c [extracellular space] <=> Estriol c [periplasm]

469. estrone 3-glucosiduronic acid diffusion extracellular to periplasm
   estrone 3-glucosiduronic acid [extracellular space] <=> estrone 3-glucosiduronic acid [periplasm]

470. Glucuronate transport in via proton symport Estrone-3-glucuronide, periplasmatic
   estrone 3-glucosiduronic acid [periplasm] + H+ [periplasm] => estrone 3-glucosiduronic acid [cytosol] + H+ [cytosol]

471. estrone diffusion extracellular to periplasm
   Estrone cytosol [extracellular space] <=> Estrone cytosol [periplasm]

472. beta-glucuronidase reaction product export estrone, periplasmatic
   Estrone cytosol [cytosol] => Estrone cytosol [periplasm]

473. etha[c] diffusion extracellular to periplasm
   Ethanolamine [extracellular space] <=> Ethanolamine [periplasm]

474. Ethanolamine transport in via proton symport, periplasmatic
   Ethanolamine [periplasm] + H+ [periplasm] => Ethanolamine [cytosol] + H+ [cytosol]

475. ethanesulfonate diffusion extracellular to periplasm
   ethanesulfonate [extracellular space] <=> ethanesulfonate [periplasm]

476. ethanesulfonate transport via ABC system, periplasmatic
   ATP [cytosol] + ethanesulfonate [periplasm] + H2O [cytosol] => ADP [cytosol] + ethanesulfonate [cytosol] + H+ [cytosol] + phosphate [cytosol]

477. ethanol diffusion extracellular to periplasm
   Ethanol [extracellular space] <=> Ethanol [periplasm]

478. ethanol reversible transport via proton symport, periplasmatic
   Ethanol [periplasm] + H+ [periplasm] <=> Ethanol [cytosol] + H+ [cytosol]

479. Ezetimibe Glucuronide diffusion extracellular to periplasm
   Ezetimibe Glucuronide [extracellular space] <=> Ezetimibe Glucuronide [periplasm]

480. Glucuronate transport in via proton symport Ezetimibe Glucuronide, periplasmatic
   Ezetimibe Glucuronide [periplasm] + H+ [periplasm] => Ezetimibe Glucuronide [cytosol] + H+ [cytosol]

481. beta-glucuronidase reaction product export Ezetimibe, periplasmatic
   Ezetimibe [cytosol] => Ezetimibe [periplasm]

482. Ezetimibe diffusion extracellular to periplasm
   Ezetimibe [extracellular space] <=> Ezetimibe [periplasm]

483. formaldehyde diffusion extracellular to periplasm
   formaldehyde [extracellular space] <=> formaldehyde [periplasm]

484. Free Diffusion, periplasmatic
   formaldehyde [periplasm] <=> formaldehyde [cytosol]

485. 5-Fluorocytosine diffusion extracellular to periplasm
   5-Fluorocytosine [extracellular space] <=> 5-Fluorocytosine [periplasm]

486. 5-fluorocytosine transport via Faciliated Diffusion, periplasmatic
   5-Fluorocytosine [periplasm] <=> 5-Fluorocytosine [cytosol]

487. Fe2+ diffusion extracellular to periplasm
   Fe2+ [extracellular space] <=> Fe2+ [periplasm]

488. iron (II) transport via ABC system, periplasmatic
   ATP [cytosol] + Fe2+ [periplasm] + H2O [cytosol] => ADP [cytosol] + Fe2+ [cytosol] + H+ [cytosol] + phosphate [cytosol]

489. Fe3+ diffusion extracellular to periplasm
   Fe3+ [extracellular space] <=> Fe3+ [periplasm]

490. iron (III) transport via ABC system, periplasmatic, EC 3.6.3.30
   ATP [cytosol] + Fe3+ [periplasm] + H2O [cytosol] => ADP [cytosol] + Fe3+ [cytosol] + H+ [cytosol] + phosphate [cytosol]

491. iron III transport, periplasmatic
   Fe3+ [periplasm] => Fe3+ [cytosol]

492. Ferrichrome diffusion extracellular to periplasm
   Ferrichrome [extracellular space] <=> Ferrichrome [periplasm]

493. Ferrichrome transport via ABC module, periplasmatic, EC 3.6.3.34
   ATP [cytosol] + Ferrichrome [periplasm] + H2O [cytosol] => ADP [cytosol] + Ferrichrome [cytosol] + H+ [cytosol] + phosphate [cytosol]

494. Folate secretion, periplasmatic
   Folate [cytosol] => Folate [periplasm]

495. Folate diffusion extracellular to periplasm
   Folate [extracellular space] <=> Folate [periplasm]

496. Formate diffusion extracellular to periplasm
   Formate [extracellular space] <=> Formate [periplasm]

497. formate transport via diffusion, periplasmatic
   Formate [periplasm] <=> Formate [cytosol]

498. D-Fructuronate diffusion extracellular to periplasm
   D-Fructuronate [extracellular space] <=> D-Fructuronate [periplasm]

499. D-fructuronate transport via proton symport, reversible, periplasmatic
   D-Fructuronate [periplasm] + H+ [periplasm] <=> D-Fructuronate [cytosol] + H+ [cytosol]

500. D-Fructose diffusion extracellular to periplasm
   D-Fructose [extracellular space] <=> D-Fructose [periplasm]

501. D-fructose transport via PEP:Pyr PTS, periplasmatic
   D-Fructose [periplasm] + Phosphoenolpyruvate [cytosol] => D-Fructose 1-phosphate [cytosol] + Pyruvate [cytosol]

502. L-Fucose 1-phosphate diffusion extracellular to periplasm
   L-Fucose 1-phosphate [extracellular space] <=> L-Fucose 1-phosphate [periplasm]

503. Fucose 1-phosphate transport via phosphate antiport, periplasmatic
   L-Fucose 1-phosphate [periplasm] + 2 phosphate [cytosol] <=> L-Fucose 1-phosphate [cytosol] + 2 phosphate [periplasm]

504. Fumarate diffusion extracellular to periplasm
   Fumarate [extracellular space] <=> Fumarate [periplasm]

505. Fumarate transport via proton symport (2 H), periplasmatic
   Fumarate [periplasm] + 2 H+ [periplasm] => Fumarate [cytosol] + 2 H+ [cytosol]

506. Fumarate transport via diffusion, periplasmatic
   Fumarate [cytosol] <=> Fumarate [periplasm]

507. fumarate irreversible transport via symport, periplasmatic
   Fumarate [periplasm] + H+ [periplasm] => Fumarate [cytosol] + H+ [cytosol]

508. fluvstatin-glucuronide diffusion extracellular to periplasm
   fluvstatin-glucuronide [extracellular space] <=> fluvstatin-glucuronide [periplasm]

509. Glucuronate transport in via proton symport fluvstatin-glucuronide, periplasmatic
   fluvstatin-glucuronide [periplasm] + H+ [periplasm] => fluvstatin-glucuronide [cytosol] + H+ [cytosol]

510. des-isopropyl-dihydro-fluvastatin-tetranor-glucuronide diffusion extracellular to periplasm
   des-isopropyl-dihydro-fluvastatin-tetranor-glucuronide [extracellular space] <=> des-isopropyl-dihydro-fluvastatin-tetranor-glucuronide [periplasm]

511. Glucuronate transport in via proton symport des-isopropyl-dihydro-fluvastatin-tetranor-glucuronide, periplasmatic
   des-isopropyl-dihydro-fluvastatin-tetranor-glucuronide [periplasm] + H+ [periplasm] => des-isopropyl-dihydro-fluvastatin-tetranor-glucuronide [cytosol] + H+ [cytosol]

512. beta-glucuronidase reaction product export des-isopropyl-dihydro-fluvastatin-tetranor, periplasmatic
   des-isopropyl-dihydro-fluvastatin-tetranor [cytosol] => des-isopropyl-dihydro-fluvastatin-tetranor [periplasm]

513. des-isopropyl-dihydro-fluvastatin-tetranor diffusion extracellular to periplasm
   des-isopropyl-dihydro-fluvastatin-tetranor [extracellular space] <=> des-isopropyl-dihydro-fluvastatin-tetranor [periplasm]

514. beta-glucuronidase reaction product export fluvastatin, periplasmatic
   fluvastatin [cytosol] => fluvastatin [periplasm]

515. fluvastatin diffusion extracellular to periplasm
   fluvastatin [extracellular space] <=> fluvastatin [periplasm]

516. D-Glucose 6-phosphate diffusion extracellular to periplasm
   D-Glucose 6-phosphate [extracellular space] <=> D-Glucose 6-phosphate [periplasm]

517. Glucose-6-phosphate transport via phosphate antiport, periplasmatic
   D-Glucose 6-phosphate [periplasm] + 2 phosphate [cytosol] => D-Glucose 6-phosphate [cytosol] + 2 phosphate [periplasm]

518. D-Galactonate diffusion extracellular to periplasm
   D-Galactonate [extracellular space] <=> D-Galactonate [periplasm]

519. D-galactonate transport via proton symport, reversible, periplasmatic
   D-Galactonate [periplasm] + H+ [periplasm] <=> D-Galactonate [cytosol] + H+ [cytosol]

520. D-Galactarate diffusion extracellular to periplasm
   D-Galactarate [extracellular space] <=> D-Galactarate [periplasm]

521. galactarate transport in via proton symport, periplasmatic
   D-Galactarate [periplasm] + H+ [periplasm] <=> D-Galactarate [cytosol] + H+ [cytosol]

522. galactitol diffusion extracellular to periplasm
   galactitol [extracellular space] <=> galactitol [periplasm]

523. Galactitol transport via PEP:Pyr PTS, periplasmatic
   galactitol [periplasm] + Phosphoenolpyruvate [cytosol] => Galactitol 1-phosphate [cytosol] + Pyruvate [cytosol]

524. galacturonate transport in via proton symport, periplasmatic
   D-Galacturonate [cytosol] + H+ [cytosol] <=> D-Galacturonate [periplasm] + H+ [periplasm]

525. D-Galacturonate diffusion extracellular to periplasm
   D-Galacturonate [extracellular space] <=> D-Galacturonate [periplasm]

526. D-Galactose diffusion extracellular to periplasm
   D-Galactose [extracellular space] <=> D-Galactose [periplasm]

527. D-galactose transport via ABC system, periplasmatic, EC 3.6.3.17
   ATP [cytosol] + D-Galactose [periplasm] + H2O [cytosol] => ADP [cytosol] + D-Galactose [cytosol] + H+ [cytosol] + phosphate [cytosol]

528. Galactose Transport (Uniport), periplasmatic
   D-Galactose [periplasm] <=> D-Galactose [cytosol]

529. D-Galactose Transport via Proton Symport, periplasmatic
   D-Galactose [periplasm] + 2 H+ [periplasm] => D-Galactose [cytosol] + 2 H+ [cytosol]

530. D-Glucosamine diffusion extracellular to periplasm
   D-Glucosamine [extracellular space] <=> D-Glucosamine [periplasm]

531. D-glucosamine transport via PEP:Pyr PTS, periplasmatic
   D-Glucosamine [periplasm] + Phosphoenolpyruvate [cytosol] => D-Glucosamine 6-phosphate [cytosol] + Pyruvate [cytosol]

532. gamma-butyrobetaine transport, periplasmatic
   gamma-butyrobetaine [cytosol] => gamma-butyrobetaine [periplasm]

533. Glycocholate diffusion extracellular to periplasm
   glycocholate [extracellular space] <=> glycocholate [periplasm]

534. glucuronide-conjugate of 3-methoxy-acetaminophen diffusion extracellular to periplasm
   glucuronide-conjugate of 3-methoxy-acetaminophen [extracellular space] <=> glucuronide-conjugate of 3-methoxy-acetaminophen [periplasm]

535. Glucuronate transport in via proton symport glucuronide-conjugate of 3-methoxy-acetaminophen, periplasmatic
   glucuronide-conjugate of 3-methoxy-acetaminophen [periplasm] + H+ [periplasm] => glucuronide-conjugate of 3-methoxy-acetaminophen [cytosol] + H+ [cytosol]

536. D-gluconate diffusion extracellular to periplasm
   D-gluconate [extracellular space] <=> D-gluconate [periplasm]

537. D-gluconate transport via proton symport, reversible, periplasmatic
   D-gluconate [periplasm] + H+ [periplasm] <=> D-gluconate [cytosol] + H+ [cytosol]

538. D-glucarate(2-) diffusion extracellular to periplasm
   D-glucarate(2-) [extracellular space] <=> D-glucarate(2-) [periplasm]

539. glucarate transport in via proton symport, periplasmatic
   D-glucarate(2-) [periplasm] + H+ [periplasm] <=> D-glucarate(2-) [cytosol] + H+ [cytosol]

540. D-glucuronate diffusion extracellular to periplasm
   D-glucuronate [extracellular space] <=> D-glucuronate [periplasm]

541. glucuronate transport in via proton symport, periplasmatic
   D-glucuronate [periplasm] + H+ [periplasm] <=> D-glucuronate [cytosol] + H+ [cytosol]

542. D-glucose diffusion extracellular to periplasm
   D-glucose [extracellular space] <=> D-glucose [periplasm]

543. D-glucose transport via ABC system, periplasmatic, EC 3.6.3.17
   ATP [cytosol] + D-glucose [periplasm] + H2O [cytosol] => ADP [cytosol] + D-glucose [cytosol] + H+ [cytosol] + phosphate [cytosol]

544. D-glucose transport via PEP:Pyr PTS, periplasmatic
   D-glucose [periplasm] + Phosphoenolpyruvate [cytosol] => D-Glucose 6-phosphate [cytosol] + Pyruvate [cytosol]

545. L-glutamine diffusion extracellular to periplasm
   L-glutamine [extracellular space] <=> L-glutamine [periplasm]

546. L-glutamine transport via ABC system, periplasmatic, EC 3.6.3.21
   ATP [cytosol] + L-glutamine [periplasm] + H2O [cytosol] => ADP [cytosol] + L-glutamine [cytosol] + H+ [cytosol] + phosphate [cytosol]

547. L-glutamine reversible transport via proton symport, periplasmatic
   L-glutamine [periplasm] + H+ [periplasm] <=> L-glutamine [cytosol] + H+ [cytosol]

548. Galantamine Glucuronide diffusion extracellular to periplasm
   Galantamine Glucuronide [extracellular space] <=> Galantamine Glucuronide [periplasm]

549. Glucuronate transport in via proton symport Galantamine Glucuronide, periplasmatic
   Galantamine Glucuronide [periplasm] + H+ [periplasm] => Galantamine Glucuronide [cytosol] + H+ [cytosol]

550. beta-glucuronidase reaction product export Galantamine, periplasmatic
   Galantamine [cytosol] => Galantamine [periplasm]

551. Galantamine diffusion extracellular to periplasm
   Galantamine [extracellular space] <=> Galantamine [periplasm]

552. L-glutamate diffusion extracellular to periplasm
   L-glutamate [extracellular space] <=> L-glutamate [periplasm]

553. L-glutamate transport via ABC system, periplasmatic, EC 3.6.3.21
   ATP [cytosol] + L-glutamate [periplasm] + H2O [cytosol] => ADP [cytosol] + L-glutamate [cytosol] + H+ [cytosol] + phosphate [cytosol]

554. L-glutamate transport in via proton symport, periplasmatic
   L-glutamate [periplasm] + H+ [periplasm] => L-glutamate [cytosol] + H+ [cytosol]

555. Major Facilitator (Mfs) Tcdb:2.A.18.6.3, periplasmatic
   L-glutamate [periplasm] + Sodium [periplasm] => L-glutamate [cytosol] + Sodium [cytosol]

556. Glycyl-L-asparagine diffusion extracellular to periplasm
   Glycyl-L-asparagine [extracellular space] <=> Glycyl-L-asparagine [periplasm]

557. Glycyl-L-asparagine transport via ABC system, periplasmatic
   ATP [cytosol] + Glycyl-L-asparagine [periplasm] + H2O [cytosol] => ADP [cytosol] + Glycyl-L-asparagine [cytosol] + H+ [cytosol] + phosphate [cytosol]

558. Glycyl-L-aspartate diffusion extracellular to periplasm
   Glycyl-L-aspartate [extracellular space] <=> Glycyl-L-aspartate [periplasm]

559. Glycyl-L-aspartate transport via ABC system, periplasmatic
   ATP [cytosol] + Glycyl-L-aspartate [periplasm] + H2O [cytosol] => ADP [cytosol] + Glycyl-L-aspartate [cytosol] + H+ [cytosol] + phosphate [cytosol]

560. glycine betaine diffusion extracellular to periplasm
   glycine betaine [extracellular space] <=> glycine betaine [periplasm]

561. Glycine betaine transport via ABC system, periplasmatic
   ATP [cytosol] + glycine betaine [periplasm] + H2O [cytosol] => ADP [cytosol] + glycine betaine [cytosol] + H+ [cytosol] + phosphate [cytosol]

562. Glycine betaine transport via proton symport, reversible, periplasmatic
   glycine betaine [periplasm] + H+ [periplasm] <=> glycine betaine [cytosol] + H+ [cytosol]

563. Glycerol 3-phosphate diffusion extracellular to periplasm
   Glycerol 3-phosphate [extracellular space] <=> Glycerol 3-phosphate [periplasm]

564. sn-Glycerol 3-phosphate transport via ABC system, periplasmatic, EC 3.6.3.20
   ATP [cytosol] + Glycerol 3-phosphate [periplasm] + H2O [cytosol] => ADP [cytosol] + Glycerol 3-phosphate [cytosol] + H+ [cytosol] + phosphate [cytosol]

565. glycerol-3-phosphate transport in via proton symport irreversible, periplasmatic
   Glycerol 3-phosphate [periplasm] + H+ [periplasm] => Glycerol 3-phosphate [cytosol] + H+ [cytosol]

566. glycolate diffusion extracellular to periplasm
   glycolate [extracellular space] <=> glycolate [periplasm]

567. glycolate transport via proton symport, reversible, periplasmatic
   glycolate [periplasm] + H+ [periplasm] <=> glycolate [cytosol] + H+ [cytosol]

568. Gly-Cys diffusion extracellular to periplasm
   Gly-Cys [extracellular space] <=> Gly-Cys [periplasm]

569. Gly-Cys ABC transporter, periplasmatic
   ATP [cytosol] + Gly-Cys [periplasm] + H2O [cytosol] => ADP [cytosol] + Gly-Cys [cytosol] + H+ [cytosol] + phosphate [cytosol]

570. Glycerol diffusion extracellular to periplasm
   Glycerol [extracellular space] <=> Glycerol [periplasm]

571. Glycerol Transport via Channel, periplasmatic
   Glycerol [cytosol] <=> Glycerol [periplasm]

572. Glycyl-L-glutamine diffusion extracellular to periplasm
   Glycyl-L-glutamine [extracellular space] <=> Glycyl-L-glutamine [periplasm]

573. Glycyl-L-glutamine transport via ABC system, periplasmatic
   ATP [cytosol] + Glycyl-L-glutamine [periplasm] + H2O [cytosol] => ADP [cytosol] + Glycyl-L-glutamine [cytosol] + H+ [cytosol] + phosphate [cytosol]

574. Glycyl-L-glutamate diffusion extracellular to periplasm
   Glycyl-L-glutamate [extracellular space] <=> Glycyl-L-glutamate [periplasm]

575. Glycyl-L-glutamate transport via ABC system, periplasmatic
   ATP [cytosol] + Glycyl-L-glutamate [periplasm] + H2O [cytosol] => ADP [cytosol] + Glycyl-L-glutamate [cytosol] + H+ [cytosol] + phosphate [cytosol]

576. Glycylleucine diffusion extracellular to periplasm
   Glycylleucine [extracellular space] <=> Glycylleucine [periplasm]

577. Transport of Glycylleucine by the Apical Pept1 Amino Acid Transporters, periplasmatic
   Glycylleucine [periplasm] + H+ [periplasm] => Glycylleucine [cytosol] + H+ [cytosol]

578. Glycyl-L-methionine diffusion extracellular to periplasm
   Glycyl-L-methionine [extracellular space] <=> Glycyl-L-methionine [periplasm]

579. Glycyl-L-methionine transport via ABC system, periplasmatic
   ATP [cytosol] + Glycyl-L-methionine [periplasm] + H2O [cytosol] => ADP [cytosol] + Glycyl-L-methionine [cytosol] + H+ [cytosol] + phosphate [cytosol]

580. Glycylphenylalanine diffusion extracellular to periplasm
   Glycylphenylalanine [extracellular space] <=> Glycylphenylalanine [periplasm]

581. Glycyl-L-phenylalanine transport via ABC system, periplasmatic
   ATP [cytosol] + Glycylphenylalanine [periplasm] + H2O [cytosol] => ADP [cytosol] + Glycylphenylalanine [cytosol] + H+ [cytosol] + phosphate [cytosol]

582. Glycylproline diffusion extracellular to periplasm
   Glycylproline [extracellular space] <=> Glycylproline [periplasm]

583. Glycyl-L-proline transport via ABC system, periplasmatic
   ATP [cytosol] + Glycylproline [periplasm] + H2O [cytosol] => ADP [cytosol] + Glycylproline [cytosol] + H+ [cytosol] + phosphate [cytosol]

584. Glycyl-L-tyrosine diffusion extracellular to periplasm
   Glycyl-L-tyrosine [extracellular space] <=> Glycyl-L-tyrosine [periplasm]

585. Glycyl-L-tyrosine transport via ABC system, periplasmatic
   ATP [cytosol] + Glycyl-L-tyrosine [periplasm] + H2O [cytosol] => ADP [cytosol] + Glycyl-L-tyrosine [cytosol] + H+ [cytosol] + phosphate [cytosol]

586. Glycine diffusion extracellular to periplasm
   Glycine [extracellular space] <=> Glycine [periplasm]

587. Glycine Reversible Transport via Proton Symport, periplasmatic
   Glycine [periplasm] + H+ [periplasm] <=> Glycine [cytosol] + H+ [cytosol]

588. Gemfibrozil 1-O-Beta-Glucuronide diffusion extracellular to periplasm
   Gemfibrozil 1-O-Beta-Glucuronide [extracellular space] <=> Gemfibrozil 1-O-Beta-Glucuronide [periplasm]

589. Glucuronate transport in via proton symport Gemfibrozil 1-O-Beta-Glucuronide, periplasmatic
   Gemfibrozil 1-O-Beta-Glucuronide [periplasm] + H+ [periplasm] => Gemfibrozil 1-O-Beta-Glucuronide [cytosol] + H+ [cytosol]

590. M3 Glucuronide diffusion extracellular to periplasm
   M3 Glucuronide [extracellular space] <=> M3 Glucuronide [periplasm]

591. Glucuronate transport in via proton symport M3 Glucuronide, periplasmatic
   M3 Glucuronide [periplasm] + H+ [periplasm] => M3 Glucuronide [cytosol] + H+ [cytosol]

592. beta-glucuronidase reaction product export Gemfibrozil M3 (Benzoic Acid Metabolite), periplasmatic
   Gemfibrozil M3 (Benzoic Acid Metabolite) [cytosol] => Gemfibrozil M3 (Benzoic Acid Metabolite) [periplasm]

593. Gemfibrozil M3 (Benzoic Acid Metabolite) diffusion extracellular to periplasm
   Gemfibrozil M3 (Benzoic Acid Metabolite) [extracellular space] <=> Gemfibrozil M3 (Benzoic Acid Metabolite) [periplasm]

594. M2 Glucuronide diffusion extracellular to periplasm
   M2 Glucuronide [extracellular space] <=> M2 Glucuronide [periplasm]

595. Glucuronate transport in via proton symport M2 Glucuronide, periplasmatic
   M2 Glucuronide [periplasm] + H+ [periplasm] => M2 Glucuronide [cytosol] + H+ [cytosol]

596. beta-glucuronidase reaction product export Gemfibrozil M2 (Benzyl Alcohol Metabolite), periplasmatic
   Gemfibrozil M2 (Benzyl Alcohol Metabolite) [cytosol] => Gemfibrozil M2 (Benzyl Alcohol Metabolite) [periplasm]

597. Gemfibrozil M2 (Benzyl Alcohol Metabolite) diffusion extracellular to periplasm
   Gemfibrozil M2 (Benzyl Alcohol Metabolite) [extracellular space] <=> Gemfibrozil M2 (Benzyl Alcohol Metabolite) [periplasm]

598. M1 Glucuronide diffusion extracellular to periplasm
   M1 Glucuronide [extracellular space] <=> M1 Glucuronide [periplasm]

599. Glucuronate transport in via proton symport M1 Glucuronide, periplasmatic
   M1 Glucuronide [periplasm] + H+ [periplasm] => M1 Glucuronide [cytosol] + H+ [cytosol]

600. beta-glucuronidase reaction product export Gemfibrozil M1 (4-Ring Hydroxylated Metabolite), periplasmatic
   Gemfibrozil M1 (4-Ring Hydroxylated Metabolite) [cytosol] => Gemfibrozil M1 (4-Ring Hydroxylated Metabolite) [periplasm]

601. Gemfibrozil M1 (4-Ring Hydroxylated Metabolite) diffusion extracellular to periplasm
   Gemfibrozil M1 (4-Ring Hydroxylated Metabolite) [extracellular space] <=> Gemfibrozil M1 (4-Ring Hydroxylated Metabolite) [periplasm]

602. beta-glucuronidase reaction product export Gemfibrozil, periplasmatic
   Gemfibrozil [cytosol] => Gemfibrozil [periplasm]

603. Gemfibrozil diffusion extracellular to periplasm
   Gemfibrozil [extracellular space] <=> Gemfibrozil [periplasm]

604. Guanosine diffusion extracellular to periplasm
   Guanosine [extracellular space] <=> Guanosine [periplasm]

605. Guanosine Transport in via Proton Symport Reversible, periplasmatic
   Guanosine [periplasm] + H+ [periplasm] <=> Guanosine [cytosol] + H+ [cytosol]

606. glucuronide-thiomethyl-acetaminophen conjugate diffusion extracellular to periplasm
   glucuronide-thiomethyl-acetaminophen conjugate [extracellular space] <=> glucuronide-thiomethyl-acetaminophen conjugate [periplasm]

607. Glucuronate transport in via proton symport glucuronide-thiomethyl-acetaminophen conjugate, periplasmatic
   glucuronide-thiomethyl-acetaminophen conjugate [periplasm] + H+ [periplasm] => glucuronide-thiomethyl-acetaminophen conjugate [cytosol] + H+ [cytosol]

608. Water diffusion extracellular to periplasm
   H2O [extracellular space] <=> H2O [periplasm]

609. H2O Transport via Diffusion, periplasmatic
   H2O [periplasm] <=> H2O [cytosol]

610. hydrogen transport, periplasmatic
   Hydrogen [cytosol] <=> Hydrogen [periplasm]

611. Hydrogen diffusion extracellular to periplasm
   Hydrogen [extracellular space] <=> Hydrogen [periplasm]

612. Hexadecanoate (n-C16:0) diffusion extracellular to periplasm
   Hexadecanoate (n-C16:0) [extracellular space] <=> Hexadecanoate (n-C16:0) [periplasm]

613. Hexadecanoate transport via proton symport, periplasmatic
   H+ [periplasm] + Hexadecanoate (n-C16:0) [periplasm] => H+ [cytosol] + Hexadecanoate (n-C16:0) [cytosol]

614. hexanesulfonate diffusion extracellular to periplasm
   hexanesulfonate [extracellular space] <=> hexanesulfonate [periplasm]

615. hexanesulfonate transport via ABC system, periplasmatic
   ATP [cytosol] + H2O [cytosol] + hexanesulfonate [periplasm] => ADP [cytosol] + H+ [cytosol] + hexanesulfonate [cytosol] + phosphate [cytosol]

616. Mercury (Hg+2) ABC transporter, periplasmatic
   ATP [cytosol] + H2O [cytosol] + Hg2+ [cytosol] => ADP [cytosol] + H+ [cytosol] + Hg2+ [periplasm] + phosphate [cytosol]

617. Hg2+ diffusion extracellular to periplasm
   Hg2+ [extracellular space] <=> Hg2+ [periplasm]

618. L-histidine diffusion extracellular to periplasm
   L-histidine [extracellular space] <=> L-histidine [periplasm]

619. Transport of L-Histidine by Y+ Transporter, periplasmatic
   L-histidine [cytosol] <=> L-histidine [periplasm]

620. L-histidine transport via ABC system, periplasmatic, EC 3.6.3.21
   ATP [cytosol] + H2O [cytosol] + L-histidine [periplasm] => ADP [cytosol] + H+ [cytosol] + L-histidine [cytosol] + phosphate [cytosol]

621. L histidine transport in via proton symport, periplasmatic
   H+ [periplasm] + L-histidine [periplasm] => H+ [cytosol] + L-histidine [cytosol]

622. Hesperetin 3,7-Diglucuronide diffusion extracellular to periplasm
   Hesperetin 3,7-Diglucuronide [extracellular space] <=> Hesperetin 3,7-Diglucuronide [periplasm]

623. Glucuronate transport in via proton symport Hesperetin 3 7-Diglucuronide, periplasmatic
   H+ [periplasm] + Hesperetin 3,7-Diglucuronide [periplasm] => H+ [cytosol] + Hesperetin 3,7-Diglucuronide [cytosol]

624. Hesperetin 3-O-Glucuronide 7-Sulfate diffusion extracellular to periplasm
   Hesperetin 3-O-Glucuronide 7-Sulfate [extracellular space] <=> Hesperetin 3-O-Glucuronide 7-Sulfate [periplasm]

625. Glucuronate transport in via proton symport Hesperetin 3-O-Glucuronide 7-Sulfate, periplasmatic
   H+ [periplasm] + Hesperetin 3-O-Glucuronide 7-Sulfate [periplasm] => H+ [cytosol] + Hesperetin 3-O-Glucuronide 7-Sulfate [cytosol]

626. Hesperetin 3-O-Glucuronide (Aglycone Of Hesperidin) diffusion extracellular to periplasm
   Hesperetin 3-O-Glucuronide (Aglycone Of Hesperidin) [extracellular space] <=> Hesperetin 3-O-Glucuronide (Aglycone Of Hesperidin) [periplasm]

627. Glucuronate transport in via proton symport Hesperetin 3-O-Glucuronide (Aglycone Of Hesperidin), periplasmatic
   H+ [periplasm] + Hesperetin 3-O-Glucuronide (Aglycone Of Hesperidin) [periplasm] => H+ [cytosol] + Hesperetin 3-O-Glucuronide (Aglycone Of Hesperidin) [cytosol]

628. beta-glucuronidase reaction product export Hesperetin 3-O-Glucuronide (Aglycone Of Hesperidin), periplasmatic
   Hesperetin 3-O-Glucuronide (Aglycone Of Hesperidin) [cytosol] => Hesperetin 3-O-Glucuronide (Aglycone Of Hesperidin) [periplasm]

629. beta-glucuronidase reaction product export Hesperetin 3-O-Sulfate, periplasmatic
   Hesperetin 3-O-Sulfate [cytosol] => Hesperetin 3-O-Sulfate [periplasm]

630. Hesperetin 3-O-Sulfate diffusion extracellular to periplasm
   Hesperetin 3-O-Sulfate [extracellular space] <=> Hesperetin 3-O-Sulfate [periplasm]

631. Hesperetin 7-O-Glucuronide 3-Sulfate diffusion extracellular to periplasm
   Hesperetin 7-O-Glucuronide 3-Sulfate [extracellular space] <=> Hesperetin 7-O-Glucuronide 3-Sulfate [periplasm]

632. Glucuronate transport in via proton symport Hesperetin 7-O-Glucuronide 3-Sulfate, periplasmatic
   H+ [periplasm] + Hesperetin 7-O-Glucuronide 3-Sulfate [periplasm] => H+ [cytosol] + Hesperetin 7-O-Glucuronide 3-Sulfate [cytosol]

633. Hesperetin 7-O-Glucuronide (Aglycone Of Hesperidin) diffusion extracellular to periplasm
   Hesperetin 7-O-Glucuronide (Aglycone Of Hesperidin) [extracellular space] <=> Hesperetin 7-O-Glucuronide (Aglycone Of Hesperidin) [periplasm]

634. Glucuronate transport in via proton symport Hesperetin 7-O-Glucuronide (Aglycone Of Hesperidin), periplasmatic
   H+ [periplasm] + Hesperetin 7-O-Glucuronide (Aglycone Of Hesperidin) [periplasm] => H+ [cytosol] + Hesperetin 7-O-Glucuronide (Aglycone Of Hesperidin) [cytosol]

635. beta-glucuronidase reaction product export Hesperetin 7-O-Glucuronide (Aglycone Of Hesperidin), periplasmatic
   Hesperetin 7-O-Glucuronide (Aglycone Of Hesperidin) [cytosol] => Hesperetin 7-O-Glucuronide (Aglycone Of Hesperidin) [periplasm]

636. beta-glucuronidase reaction product export Hesperetin 7-O-Sulfate, periplasmatic
   Hesperetin 7-O-Sulfate [cytosol] => Hesperetin 7-O-Sulfate [periplasm]

637. Hesperetin 7-O-Sulfate diffusion extracellular to periplasm
   Hesperetin 7-O-Sulfate [extracellular space] <=> Hesperetin 7-O-Sulfate [periplasm]

638. beta-glucuronidase reaction product export Hesperetin, periplasmatic
   Hesperetin [cytosol] => Hesperetin [periplasm]

639. Hesperetin diffusion extracellular to periplasm
   Hesperetin [extracellular space] <=> Hesperetin [periplasm]

640. Hypoxanthine diffusion extracellular to periplasm
   Hypoxanthine [extracellular space] <=> Hypoxanthine [periplasm]

641. Hypoxanthine transport irreversible, periplasmatic
   Hypoxanthine [periplasm] => Hypoxanthine [cytosol]

642. proton diffusion extracellular to periplasm
   H+ [extracellular space] <=> H+ [periplasm]

643. ibuprofen acyl glucuronide diffusion extracellular to periplasm
   ibuprofen acyl glucuronide [extracellular space] <=> ibuprofen acyl glucuronide [periplasm]

644. Glucuronate transport in via proton symport ibuprofen acyl glucuronide, periplasmatic
   H+ [periplasm] + ibuprofen acyl glucuronide [periplasm] => H+ [cytosol] + ibuprofen acyl glucuronide [cytosol]

645. beta-glucuronidase reaction product export ibuprofen-S, periplasmatic
   ibuprofen-S [cytosol] => ibuprofen-S [periplasm]

646. ibuprofen-S diffusion extracellular to periplasm
   ibuprofen-S [extracellular space] <=> ibuprofen-S [periplasm]

647. L-Idonate diffusion extracellular to periplasm
   L-Idonate [extracellular space] <=> L-Idonate [periplasm]

648. L-idonate transport via proton symport, reversible, periplasmatic, EC 3.6.3
   H+ [periplasm] + L-Idonate [periplasm] <=> H+ [cytosol] + L-Idonate [cytosol]

649. L-isoleucine diffusion extracellular to periplasm
   L-isoleucine [extracellular space] <=> L-isoleucine [periplasm]

650. L-isoleucine transport via ABC system, periplasmatic
   ATP [cytosol] + H2O [cytosol] + L-isoleucine [periplasm] => ADP [cytosol] + H+ [cytosol] + L-isoleucine [cytosol] + phosphate [cytosol]

651. L-isoleucine reversible transport via proton symport, periplasmatic
   H+ [periplasm] + L-isoleucine [periplasm] <=> H+ [cytosol] + L-isoleucine [cytosol]

652. Indomethacin Glucuronide diffusion extracellular to periplasm
   Indomethacin Glucuronide [extracellular space] <=> Indomethacin Glucuronide [periplasm]

653. Glucuronate transport in via proton symport Indomethacin Glucuronide, periplasmatic
   H+ [periplasm] + Indomethacin Glucuronide [periplasm] => H+ [cytosol] + Indomethacin Glucuronide [cytosol]

654. beta-glucuronidase reaction product export Indomethacin, periplasmatic
   Indomethacin [cytosol] => Indomethacin [periplasm]

655. Indomethacin diffusion extracellular to periplasm
   Indomethacin [extracellular space] <=> Indomethacin [periplasm]

656. indole-3-acetate diffusion extracellular to periplasm
   indole-3-acetate [extracellular space] <=> indole-3-acetate [periplasm]

657. Indole-3-acetate transport in via proton symport reversible, periplasmatic
   H+ [periplasm] + indole-3-acetate [periplasm] <=> H+ [cytosol] + indole-3-acetate [cytosol]

658. Indole diffusion extracellular to periplasm
   Indole [extracellular space] <=> Indole [periplasm]

659. Indole transport via proton symport, reversible, periplasmatic
   H+ [periplasm] + Indole [periplasm] <=> H+ [cytosol] + Indole [cytosol]

660. Inosine diffusion extracellular to periplasm
   Inosine [extracellular space] <=> Inosine [periplasm]

661. Inosine Transport in via Proton Symport, Reversible, periplasmatic
   H+ [periplasm] + Inosine [periplasm] <=> H+ [cytosol] + Inosine [cytosol]

662. Indanyl Glucuronide M1 diffusion extracellular to periplasm
   Indanyl Glucuronide M1 [extracellular space] <=> Indanyl Glucuronide M1 [periplasm]

663. Glucuronate transport in via proton symport Indanyl Glucuronide M1, periplasmatic
   H+ [periplasm] + Indanyl Glucuronide M1 [periplasm] => H+ [cytosol] + Indanyl Glucuronide M1 [cytosol]

664. beta-glucuronidase reaction product export Indinavir, periplasmatic
   Indinavir [cytosol] => Indinavir [periplasm]

665. Indinavir diffusion extracellular to periplasm
   Indinavir [extracellular space] <=> Indinavir [periplasm]

666. Isethionic acid diffusion extracellular to periplasm
   Isethionic acid [extracellular space] <=> Isethionic acid [periplasm]

667. isethionate transport via ABC system, periplasmatic
   ATP [cytosol] + H2O [cytosol] + Isethionic acid [periplasm] => ADP [cytosol] + H+ [cytosol] + Isethionic acid [cytosol] + phosphate [cytosol]

668. Isoniazid diffusion extracellular to periplasm
   Isoniazid [extracellular space] <=> Isoniazid [periplasm]

669. Isoniazid permease, periplasmatic
   Isoniazid [periplasm] <=> Isoniazid [cytosol]

670. Isosorbide 5-Mononitrate 2-Beta-D-Glucuronide diffusion extracellular to periplasm
   Isosorbide 5-Mononitrate 2-Beta-D-Glucuronide [extracellular space] <=> Isosorbide 5-Mononitrate 2-Beta-D-Glucuronide [periplasm]

671. Glucuronate transport in via proton symport Isosorbide 5-Mononitrate 2-Beta-D-Glucuronide, periplasmatic
   H+ [periplasm] + Isosorbide 5-Mononitrate 2-Beta-D-Glucuronide [periplasm] => H+ [cytosol] + Isosorbide 5-Mononitrate 2-Beta-D-Glucuronide [cytosol]

672. beta-glucuronidase reaction product export Isosorbide 5-Mononitrate, periplasmatic
   Isosorbide 5-Mononitrate [cytosol] => Isosorbide 5-Mononitrate [periplasm]

673. Isosorbide 5-Mononitrate  diffusion extracellular to periplasm
   Isosorbide 5-Mononitrate [extracellular space] <=> Isosorbide 5-Mononitrate [periplasm]

674. Ketoprofen Glucuronide diffusion extracellular to periplasm
   Ketoprofen Glucuronide [extracellular space] <=> Ketoprofen Glucuronide [periplasm]

675. Glucuronate transport in via proton symport Ketoprofen Glucuronide, periplasmatic
   H+ [periplasm] + Ketoprofen Glucuronide [periplasm] => H+ [cytosol] + Ketoprofen Glucuronide [cytosol]

676. beta-glucuronidase reaction product export Ketoprofen (2-(3-Benzoylphenyl)Propionic Acid), periplasmatic
   Ketoprofen (2-(3-Benzoylphenyl)Propionic Acid) [cytosol] => Ketoprofen (2-(3-Benzoylphenyl)Propionic Acid) [periplasm]

677. Ketoprofen (2-(3-Benzoylphenyl)Propionic Acid) diffusion extracellular to periplasm
   Ketoprofen (2-(3-Benzoylphenyl)Propionic Acid) [extracellular space] <=> Ketoprofen (2-(3-Benzoylphenyl)Propionic Acid) [periplasm]